Pathway: Nucleotide excision repair - Sulfitobacter sp. S190
KEGG pathway susq03420
Organism: Sulfitobacter sp. S190 (Prokaryotes > Bacteria > Alphaproteobacteria > Sulfitobacter)
Projected from a reference pathway through KEGG orthologs, so not all of it need apply to this organism.
Only part of this genome's gene assignments is listed here.
Class: Genetic Information Processing > Replication and repair

Nucleotide excision repair (NER) is a mechanism to recognize and repair bulky DNA damage caused by compounds, environmental carcinogens, and exposure to UV-light. In humans hereditary defects in the NER pathway are linked to at least three diseases: xeroderma pigmentosum (XP), Cockayne syndrome (CS), and trichothiodystrophy (TTD). The repair of damaged DNA involves at least 30 polypeptides within two different sub-pathways of NER known as transcription-coupled repair (TCR-NER) and global genome repair (GGR-NER). TCR refers to the expedited repair of lesions located in the actively transcribed strand of genes by RNA polymerase II (RNAP II). In GGR-NER the first step of damage recognition involves XPC-hHR23B complex together with XPE complex (in prokaryotes, uvrAB complex). The following steps of GGR-NER and TCR-NER are similar.

Genes:
  ligA (K3756_09035): (GenBank) NAD-dependent DNA ligase LigA [K01972; EC 6.5.1.2]
  polA (K3756_16825): (GenBank) DNA polymerase I [K02335; EC 2.7.7.7]
  K3756_06415: UvrD-helicase domain-containing protein [K03657; EC 5.6.2.4]
  uvrA (K3756_09790): excinuclease ABC subunit A [K03701]
  uvrB (K3756_15340): excinuclease ABC subunit B [K03702]
  uvrC (K3756_03405): excinuclease ABC subunit C [K03703]
  mfd (K3756_08770): (GenBank) transcription-repair coupling factor [K03723; EC 5.6.2.4]
